One subsystem of 2807625.3 (emmamglass/PATHGENN), a genome-scale metabolic model of Staphylococcus sp. SM3655: 33 reactions and 44 genes.
The model file names no subsystems; reactions are grouped by the subsystem or pathway that their identifiers have in BiGG, VMH, KEGG or MetaCyc, so a group may be only a fragment of its pathway.
The model names genes by KEGG entries, such as tphg:FUT81_09625. These are probably homologs, not this organism's own genes.

- (2S,4R)-2-amino-4-hydroxypentanedioate + 2-Oxoglutarate <=> L-Glutamate + (2R)-2-hydroxy-4-oxopentanedioate in the cytosol. L-erythro-4-Hydroxyglutamate:2-oxoglutarate aminotransferase (EC 2.6.1.1, 2.6.1.23), encoded by tphg:FUT81_09625.
- Acetyl-CoA + L-Glutamate => N-Acetyl-L-glutamate + CoA + H+ in the cytosol. Amino-Acid N-Acetyltransferase (EC 2.3.1.1), encoded by haz:A9404_04690 or rhoz:GXP67_11135 or psuu:Psuf_024680 or sau:SA0177 or ade:Adeh_1022.
- N-Acetylornithine + L-Glutamate <=> Ornithine + N-Acetyl-L-glutamate in the cytosol. 2-N-acetyl-L-ornithine:L-glutamate N-acetyltransferase (EC 2.3.1.35), encoded by sau:SA0177.
- L-Arginine + H2O <=> Ornithine + Urea in the cytosol. ARGINASE-RXN (EC 3.5.3.1), encoded by sau:SA1968.
- Carbamoylphosphate + Ornithine => Citrulline + Phosphate + H+ in the cytosol. Carbamoyl-phosphate:L-ornithine carbamoyltransferase (EC 2.1.3.3), encoded by sam:MW2555 or sam:MW1050.
- 2 N-(omega)-Hydroxyarginine + NADPH + 2 O2 <=> 2 H2O + NADP + H+ + 2 Citrulline + 2 NO in the cytosol. N-(omega)-Hydroxyarginine,NADPH:oxygen oxidoreductase(nitric-oxide-forming) (EC 1.14.13.165, 1.14.13.39), encoded by toq:HCG51_05865.
- 2-Oxoglutarate + Ornithine <=> L-Glutamate + L-Glutamate5-semialdehyde in the cytosol. L-Ornithine:2-oxo-acid aminotransferase (EC 2.6.1.13), encoded by sau:SA0818 or suz:MS7_0178.
- L-Glutamate5-semialdehyde + H2O + NAD <=> NADH + L-Glutamate + 2 H+ in the cytosol. L-Glutamate 5-semialdehyde:NAD+ oxidoreductase (EC 1.2.1.88, 1.5.1.12), encoded by let:O77CONTIG1_03057 or sau:SA2341.
- Ornithine => L-Proline + NH3 in the cytosol. L-Ornithine Ammonia-Lyase (Cyclizing; L-Proline-Forming) (EC 4.3.1.12), encoded by car:cauri_1343.
- L-Proline + NADP <=> 1-Pyrroline-5-carboxylate + NADPH + 2 H+ in the cytosol. 1-pyrroline-5-carboxylate reductase (EC 1.5.1.2), encoded by fpla:A4U99_07255 or aka:TKWG_11425 or sar:SAR1579.
- NAD + L-Proline <=> NADH + 2 H+ + 1-Pyrroline-5-carboxylate in the cytosol. 1-pyrroline-5-carboxylate reductase (EC 1.5.1.2), encoded by fpla:A4U99_07255 or aka:TKWG_11425 or sar:SAR1579.
- L-Proline => D-Proline in the cytosol. Proline Racemase (EC 5.1.1.4), encoded by hdi:HDIA_0807.
- ATP + Urea + H2CO3 <=> ADP + Phosphate + H+ + Allophanate in the cytosol. Urea:carbon-dioxide ligase (ADP-forming) (EC 6.3.4.6), encoded by thw:BMG03_12635.
- Allophanate + H2O + 3 H+ => 2 CO2 + 2 NH3 in the cytosol. Urea-1-carboxylate amidohydrolase (EC 3.5.1.54), encoded by ndp:E2C04_14660 or acb:A1S_1269 or rle:pRL100433 or psb:Psyr_2720.
- ATP + N-Acetyl-L-glutamate <=> ADP + n-acetylglutamyl-phosphate in the cytosol. ACETYLGLUTKIN-RXN (EC 2.7.2.8), encoded by sau:SA0176.
- n-acetylglutamyl-phosphate + NADPH + H+ <=> 2-Acetamido-5-oxopentanoate + NADP + Phosphate in the cytosol. N-Acetyl-G-Glutamyl-Phosphate Reductase, Irreversible, Mitochondrial (EC 1.2.1.38), encoded by saut:SAI1T1_2001340.
- Putrescine + Acetyl-CoA => N-Acetylputrescine + CoA + H+ in the cytosol. Acetyl-Coa:Putrescine N-Acetyltransferase (EC 2.3.1.57), encoded by sax:USA300HOU_0057 or bcu:BCAH820_3210 or spl:Spea_1042 or osi:DLJ48_06215 or ssp:SSP1903 or tkr:C7K43_06980.
- N4-Acetylaminobutanal + H2O + NAD <=> 4-Acetamidobutanoate + NADH + 2 H+ in the cytosol. N4-Acetylaminobutanal:NAD+ oxidoreductase (EC 1.2.1.3), encoded by sam:MW1861 or sau:SA0162 or sam:MW2046.
- 4-Aminobutanal + H2O + NADP <=> GABA + NADPH + 2 H+ in the cytosol. 4-Aminobutyraldehyde:NAD+ oxidoreductase (EC 1.2.1.3), encoded by sam:MW1861 or sau:SA0162 or sam:MW2046.
- H2O + NAD + 4-Aminobutanal <=> NADH + 2 H+ + GABA in the cytosol. 1-pyrroline dehydrogenase (EC 1.2.1.-, 1.2.1.19, 1.2.1.3), encoded by sam:MW1861 or sau:SA0162 or sam:MW2046.
- L-Arginine + H+ <=> Agmatine + CO2 in the cytosol. ARGDC (EC 4.1.1.19), encoded by spor:SporoP33_09465.
- Creatinine + H2O <=> Creatine in the cytosol. Creatinine amidohydrolase (EC 3.5.2.10), encoded by crs:FQB35_12790.
- 4-Guanidinobutanamide + H2O => 4-Guanidinobutanoate + NH3 in the cytosol. 4-Guanidinobutanamide amidohydrolase (EC 3.5.1.4), encoded by vei:Veis_0353 or lagg:B0E33_10030.
- 3 NADPH + 4 O2 + 2 L-Arginine + H+ => 2 NO + 4 H2O + 3 NADP + 2 Citrulline in the cytosol. L-Arginine,NADPH:oxygen oxidoreductase (nitric-oxide-forming) (EC 1.14.13.39), encoded by toq:HCG51_05865.
- NADPH + O2 + L-Arginine + H+ => H2O + NADP + N-(omega)-Hydroxyarginine in the cytosol. L-Arginine,Nadph:Oxygen Oxidoreductase (N-(Omega)-Hydroxyarginine-Forming) (EC 1.14.13.39), encoded by toq:HCG51_05865.
- trans-4-Hydroxy-L-proline + NAD <=> 3-Hydroxy-L-1-pyrroline-5-carboxylate + NADH + 2 H+ in the cytosol. HPROa (EC 1.5.1.2), encoded by fpla:A4U99_07255 or aka:TKWG_11425 or sar:SAR1579.
- NADP + trans-4-Hydroxy-L-proline <=> NADPH + 2 H+ + 3-Hydroxy-L-1-pyrroline-5-carboxylate in the cytosol. L-hydroxyproline dehydrogenase (NADP) (EC 1.5.1.2), encoded by fpla:A4U99_07255 or aka:TKWG_11425 or sar:SAR1579.
- D-Aspartate + 4-Hydroxy-2-oxoglutarate <=> 4-Hydroxy-L-glutamate + Oxaloacetate in the cytosol. D-Aspartate:2-oxoglutarate aminotransferase (EC 2.6.1.21), encoded by sac:SACOL1800.
- NADH + 2 H+ + 4-Hydroxy-L-glutamate <=> L-4-Hydroxyglutamatesemialdehyde + H2O + NAD in the cytosol. L-erythro-4-Hydroxyglutamate:NAD+ oxidoreductase (EC 1.5.1.12, 1.5.99.8), encoded by let:O77CONTIG1_03057 or sau:SA2341.
- ATP + L-Arginine <=> Phosphoarginine + ADP + H+ in the cytosol. Atp:L-Arginine Nomega-Phosphotransferase (EC 2.7.3.3), encoded by alp:LPB137_00180.
- H2O + H+ + Creatinine <=> N-Methylhydantoin + NH3 in the cytosol. Creatinine iminohydrolase (EC 3.5.4.1, 3.5.4.21), encoded by sfa:Sfla_2548.
- gamma-L-Glutamylputrescine + H2O + O2 => gamma-glutamyl-gamma-butyraldehyde + NH3 + H2O2 in the cytosol. rxn05124 (EC 1.4.3.-, 1.4.3.M3), encoded by bac:BamMC406_5161.
- H2O + L-Arginine => NH3 + Citrulline in the cytosol. ARGININE-DEIMINASE-RXN (EC 3.5.3.6), encoded by sam:MW2556.

Subsystem: Arginine and proline metabolism